One subsystem of MegaModel for ASV01281;seqs=8341;samples=151 from 1 members (ModelSEED/MicrobiomeNotebooks), a genome-scale metabolic model of Eubacterium ventriosum ATCC 27560: 4 reactions and 3 genes.
The model file names no subsystems; reactions are grouped by the subsystem or pathway that their identifiers have in BiGG, VMH, KEGG or MetaCyc, so a group may be only a fragment of its pathway.

1. L-aspartate oxidase, EC 1.4.3.16
   FMN + L-aspartate → Reduced FMN + H+ + Iminoaspartate  (cytosol)
   Genes: 411463.4.peg.210

2. NAD Synthase (Glutamine-Hydrolysing), EC 6.3.5.1
   ATP + Deamino-NAD+ + L-glutamine + H2O → AMP + L-glutamate + H+ + NAD+ + Diphosphate  (cytosol)
   Genes: 411463.4.peg.1000
   Rhea 24387; KEGG R00257; MetaNetX MNXR97678

3. Purine-Nucleoside Phosphorylase, EC 2.4.2.-, 2.4.2.1
   N-Ribosylnicotinamide + phosphate ⇌ Nicotinamide + H+ + alpha-D-Ribose 1-phosphate  (cytosol)
   Genes: 411463.4.peg.380
   KEGG R02294; MetaNetX MNXR103048

4. nucleotide phosphatase, EC 2.4.2.1
   alpha-D-Ribose 1-phosphate + H+ + Nicotinate ⇌ Nicotinate D-ribonucleoside + phosphate  (cytosol)
   Genes: 411463.4.peg.380
   MetaNetX MNXR3856

Subsystem: NAD Metabolism